One subsystem of Generated by homology with MetaCyc database (JunGeng/Microbiota-D3), a genome-scale metabolic model of Thomasclavelia ramosa DSM 1402: 7 reactions and 7 genes.

reaction | equation | compartment | EC | gene rule | PMID
glutamate racemase | L-glutamate <-> D-glutamate | system | 5.1.1.3 | murI or murI | -
UDP-N-acetylmuramoylalanine--D-glutamate ligase;UDP-N-acetylmuramoyl-L-alaninemdashD-glutamate ligase | ATP + UDP-N-acetyl-alpha-D-muramoyl-L-alanine + D-glutamate -> ADP + H+ + phosphate + UDP-N-acetyl-alpha-D-muramoyl-L-alanyl-D-glutamate | system | 6.3.2.9 | WP_003536547.1 | -
UDP-N-acetylmuramoyl-L-alanyl-D-glutamatemdash2,6-diaminopimelate ligase;UDP-N-acetylmuramoyl-L-alanyl-D-glutamate--2,6-diaminopimelate ligase | ATP + meso-diaminopimelate + UDP-N-acetyl-alpha-D-muramoyl-L-alanyl-D-glutamate -> ADP + H+ + phosphate + UDP-N-acetyl-alpha-D-muramoyl-L-alanyl-gamma-D-glutamyl-meso-2,6-diaminopimelate | system | 6.3.2.13 | I6I62_RS03095 | -
D-alanine-D-alanine ligase;D-alaninemdashD-alanine ligase;D-alanine--D-alanine ligase;D-alanine:D-alanine ligase | ATP + 2 D-alanine -> ADP + D-alanyl-D-alanine + H+ + phosphate | system | 6.3.2.4 | I6I62_RS15105 | -
UDP-N-acetylglucosamine 1-carboxyvinyltransferase;UDP-N-acetylglucosamine enolpyruvyl transferase | phosphoenolpyruvate + UDP-N-acetyl-alpha-D-glucosamine -> phosphate + UDP-N-acetyl-alpha-D-glucosamine-enolpyruvate | system | 2.5.1.7 | I6I62_RS11790 | -
UDP-N-acetylenolpyruvylglucosamine reductase;UDP-N-acetylenolpyruvoylglucosamine reductase | NADPH + H+ + UDP-N-acetyl-alpha-D-glucosamine-enolpyruvate -> NADP+ + UDP-N-acetyl-alpha-D-muramate | system | 1.3.1.98 | murB | -
UDP-N-acetylmuramatemdashL-alanine ligase;UDP-N-acetylmuramate--L-alanine ligase;UDP-N-acetylmuramoyl--L-alanine ligase | ATP + L-alanine + UDP-N-acetyl-alpha-D-muramate -> ADP + UDP-N-acetyl-alpha-D-muramoyl-L-alanine + H+ + phosphate | system | 6.3.2.8 | I6I62_RS06000 | -

Subsystem: UDP-N-acetylmuramoyl-pentapeptide biosynthesis I (meso-diaminopimelate containing)